# Cardiolipin Biosynthesis CL(20:4(5Z,8Z,11Z,14Z)/18:0/22:5(4Z,7Z,10Z,13Z,16Z)/20:4(5Z,8Z,11Z,14Z)) (SMP0072043, PW073059)

Organism: Mus musculus
Category: Metabolic

## Description
Cardiolipin (CL) is an important component of the inner mitochondrial membrane where it constitutes about 20% of the total lipid composition. It is essential for the optimal function of numerous enzymes that are involved in mitochondrial energy metabolism (Wikipedia). Cardiolipin biosynthesis occurs mainly in the mitochondria, but there also exists an alternative synthesis route for CDP-diacylglycerol that takes place in the endoplasmic reticulum. This second route may supplement this pathway. All membrane-localized enzymes are coloured dark green in the image. First, dihydroxyacetone phosphate (or glycerone phosphate) from glycolysis is used by the cytosolic enzyme glycerol-3-phosphate dehydrogenase [NAD(+)] to synthesize sn-glycerol 3-phosphate. Second, the mitochondrial outer membrane enzyme glycerol-3-phosphate acyltransferase esterifies an acyl-group to the sn-1 position of sn-glycerol 3-phosphate to form 1-acyl-sn-glycerol 3-phosphate (lysophosphatidic acid or LPA). Third, the enzyme 1-acyl-sn-glycerol-3-phosphate acyltransferase converts LPA into phosphatidic acid (PA or 1,2-diacyl-sn-glycerol 3-phosphate) by esterifying an acyl-group to the sn-2 position of the glycerol backbone. PA is then transferred to the inner mitochondrial membrane to continue cardiolipin synthesis. Fourth, magnesium-dependent phosphatidate cytidylyltransferase catalyzes the conversion of PA into CDP-diacylglycerol. Fifth, CDP-diacylglycerol--glycerol-3-phosphate 3-phosphatidyltransferase synthesizes phosphatidylglycerophosphate (PGP). Sixth, phosphatidylglycerophosphatase and protein-tyrosine phosphatase dephosphorylates PGP to form phosphatidylglycerol (PG). Last, cardiolipin synthase catalyzes the synthesis of cardiolipin by transferring a phosphatidyl group from a second CDP-diacylglycerol to PG. It requires a divalent metal cation cofactor.

## Reactions and transport
1. NADH + Dihydroxyacetone phosphate + Hydrogen Ion => NAD + Glycerol 3-phosphate; enzyme: Glycerol-3-phosphate dehydrogenase [NAD(+)], cytoplasmic (Gpd1)
2. Arachidonyl-CoA + Glycerol 3-phosphate => Coenzyme A + LPA(20:4(5Z,8Z,11Z,14Z)/0:0); enzyme: Glycerol-3-phosphate acyltransferase 1, mitochondrial (Gpam)
3. Stearoyl-CoA + LPA(20:4(5Z,8Z,11Z,14Z)/0:0) => Coenzyme A + PA(20:4(5Z,8Z,11Z,14Z)/18:0); enzyme: 1-acyl-sn-glycerol-3-phosphate acyltransferase epsilon (Agpat5)
4. Transport: PA(20:4(5Z,8Z,11Z,14Z)/18:0) [Mitochondrial Outer Membrane] => PA(20:4(5Z,8Z,11Z,14Z)/18:0) [Mitochondrial Inner Membrane]
5. Cytidine triphosphate + PA(20:4(5Z,8Z,11Z,14Z)/18:0) => CDP-DG(20:4(5Z,8Z,11Z,14Z)/18:0) + Pyrophosphate; enzyme: Phosphatidate cytidylyltransferase 2 (Cds2); EC 2.7.7.41
6. CDP-DG(20:4(5Z,8Z,11Z,14Z)/18:0) + Glycerol 3-phosphate => Cytidine monophosphate + PGP(20:4(5Z,8Z,11Z,14Z)/18:0); enzyme: CDP-diacylglycerol--glycerol-3-phosphate 3-phosphatidyltransferase, mitochondrial (Pgs1); EC 2.7.8.5
7. Water + PGP(20:4(5Z,8Z,11Z,14Z)/18:0) => PG(20:4(5Z,8Z,11Z,14Z)/18:0) + Phosphate; enzyme: Phosphatidylglycerophosphatase and protein-tyrosine phosphatase 1 (Ptpmt1)
8. CDP-DG(22:5(4Z,7Z,10Z,13Z,16Z)/20:4(5Z,8Z,11Z,14Z)) + PG(20:4(5Z,8Z,11Z,14Z)/18:0) => Cytidine monophosphate + CL(20:4(5Z,8Z,11Z,14Z)/18:0/22:5(4Z,7Z,10Z,13Z,16Z)/20:4(5Z,8Z,11Z,14Z)); enzyme: Cardiolipin synthase (CMP-forming) (Crls1)

## Linked pathways
Glycolysis via Dihydroxyacetone phosphate

## Proteins
Glycerol-3-phosphate acyltransferase 1, mitochondrial (Gpam, Q61586); Phosphatidylglycerophosphatase and protein-tyrosine phosphatase 1 (Ptpmt1, Q66GT5); CDP-diacylglycerol--glycerol-3-phosphate 3-phosphatidyltransferase, mitochondrial (Pgs1, Q8BHF7); Phosphatidate cytidylyltransferase 2 (Cds2, Q99L43); 1-acyl-sn-glycerol-3-phosphate acyltransferase epsilon (Agpat5, Q9D1E8); Cardiolipin synthase (CMP-forming) (Crls1, Q80ZM8); Glycerol-3-phosphate dehydrogenase [NAD(+)], cytoplasmic (Gpd1, P13707)

## Metabolites
Arachidonyl-CoA; CDP-DG(20:4(5Z,8Z,11Z,14Z)/18:0); CDP-DG(22:5(4Z,7Z,10Z,13Z,16Z)/20:4(5Z,8Z,11Z,14Z)); CL(20:4(5Z,8Z,11Z,14Z)/18:0/22:5(4Z,7Z,10Z,13Z,16Z)/20:4(5Z,8Z,11Z,14Z)); Coenzyme A; Cytidine monophosphate; Cytidine triphosphate; Dihydroxyacetone phosphate; Glycerol 3-phosphate; Hydrogen Ion; LPA(20:4(5Z,8Z,11Z,14Z)/0:0); NAD; NADH; PA(20:4(5Z,8Z,11Z,14Z)/18:0); PG(20:4(5Z,8Z,11Z,14Z)/18:0); PGP(20:4(5Z,8Z,11Z,14Z)/18:0); Phosphate; Pyrophosphate; Stearoyl-CoA; Water